# Dioxin degradation - Streptomyces sp. S6
KEGG pathway stry00621
Organism: Streptomyces sp. S6 (Prokaryotes > Bacteria > Actinomycetota > Streptomyces)
Genes are placed on KEGG's reference pathway by orthology. The organism may not use every step.
Class: Metabolism > Xenobiotics biodegradation and metabolism

Dioxins and dioxin-like compounds, including PCDDs, PCDFs and PCBs, are persistent organic pollutants (POPs) that are resistant to environmental degradation. However, POPs can be degraded by certain microorganisms with acquisition of a novel set of enzymes, such as biphenyl degradation by Paraburkholderia xenovorans LB400 involving four novel enzymes encoded in operon-like structures. DDT, another POP, and carbazol are also known to be degraded in similar pathways.

Reactions:
2-Hydroxy-2,4-pentadienoate => 4-Hydroxy-2-oxopentanoate. 2-Hydroxy-2,4-pentadienoate + H2O <=> 4-Hydroxy-2-oxopentanoate (R02601, EC 4.2.1.80). Catalysed by 2-keto-4-pentenoate hydratase: EQG64_09020.
4-Hydroxy-2-oxopentanoate => Pyruvate + Acetaldehyde. Acetaldehyde + Pyruvate <=> 4-Hydroxy-2-oxopentanoate (R00750, EC 4.1.3.39). Catalysed by 4-hydroxy 2-oxovalerate aldolase: dmpG (EQG64_01405).
2-Hydroxymuconate <=> gamma-Oxalocrotonate (R03966, EC 5.3.2.6). Catalysed by 4-oxalocrotonate tautomerase: EQG64_09030.
gamma-Oxalocrotonate => 2-Hydroxy-2,4-pentadienoate. gamma-Oxalocrotonate <=> 2-Hydroxy-2,4-pentadienoate + CO2 (R02602, EC 4.1.1.77). Catalysed by 2-oxo-3-hexenedioate decarboxylase: EQG64_09025.
